Toluene degradation in Rickettsia heilongjiangensis (strain ATCC VR-1524 / 054)
Subsystem of Path2Models BMID000000141438, a genome-scale metabolic model of Rickettsia heilongjiangensis (strain ATCC VR-1524 / 054). It holds 1 reaction and 1 gene.
The model assigns no subsystems; reactions are grouped by the KEGG pathway of their KEGG reaction, so a group may be only a fragment of its pathway. Arrows are two-way because the pipeline did not curate directions.

reaction | equation | compartment | EC | gene rule | PMID
Toluene,NADPH:oxogen oxidoreductase (3-hydroxylating) | H2O + 3-phenylphenol + NADP(+) <=> H(+) + dioxygen + NADPH + toluene | intracellular | 1.14.13.- | Rh054_02410 | -